Path2Models BMID000000141860: Carotenoid biosynthesis
Organism: Acidovorax avenae (strain ATCC 19860 / DSM 7227 / JCM 20985 / NCPPB 1011)
3 reactions and 1 gene.
The model assigns no subsystems; reactions are grouped by the KEGG pathway of their KEGG reaction, so a group may be only a fragment of its pathway. Arrows are two-way because the pipeline did not curate directions.

1. Geranylgeranyl-diphosphate:geranylgeranyl-diphosphate geranylgeranyltransferase, EC 2.5.1.32, 2.5.1.99
   2 Geranylgeranyl diphosphate ⇌ diphosphate(3-) + (1R,2R,3R)-prephytoene diphosphate  (intracellular)
   Genes: hpnD [Acav_1495]

2. prephytoene diphosphate:geranylgeranyl-diphosphate geranylgeranyltransferase, EC 2.5.1.32
   diphosphate(3-) + 15-cis-phytoene ⇌ (1R,2R,3R)-prephytoene diphosphate  (intracellular)
   Genes: hpnD [Acav_1495]

3. prephytoene diphosphate:geranylgeranyl-diphosphate geranylgeranyltransferase, EC 2.5.1.32, 2.5.1.99
   diphosphate(3-) + all-trans-phytoene ⇌ (1R,2R,3R)-prephytoene diphosphate  (intracellular)
   Genes: hpnD [Acav_1495]